A KEGG organism pathway
Organism: Brucella melitensis bv. 3 Ether (Prokaryotes > Bacteria > Alphaproteobacteria > Brucella)
The steps and any description are KEGG's general ones. This genome's genes are matched to them by orthology.

[Reactions]
  Malonyl-CoA + Acyl-carrier protein => Malonyl-[acyl-carrier protein]. Malonyl-CoA + Acyl-carrier protein <=> CoA + Malonyl-[acyl-carrier protein] (R01626, EC 2.3.1.39). Catalysed by [acyl-carrier-protein] S-malonyltransferase: fabD (DK62_943).
  Apo-[acyl-carrier protein] => Acyl-carrier protein. CoA + Apo-[acyl-carrier protein] <=> Adenosine 3',5'-bisphosphate + Acyl-carrier protein (R01625, EC 2.7.8.7). Catalysed by holo-[acyl-carrier protein] synthase: acpS (DK62_745); enterobactin synthetase component D / holo-[acyl-carrier protein] synthase: DK62_2236.

[Other genes on the map]
  acpP (DK62_941): acyl carrier protein [K02078]

The pathway described above: Mycolic acid biosynthesis - Brucella melitensis bv. 3 Ether
KEGG pathway bmee00074
Class: Metabolism > Lipid metabolism
